SRR9220240.asm1 (Gibbons-Lab/2021_microbiome_course_data), a genome-scale metabolic model of an organism or community that the file does not name: subsystems with one or two reactions
The model file names no subsystems; reactions are grouped by the subsystem or pathway that their identifiers have in BiGG, VMH, KEGG or MetaCyc, so a group may be only a fragment of its pathway.

1. 1,3-propanediol dehydrogenase
   H+ + L-Lactaldehyde + NADPH ⇌ 1,3-Propanediol + NADP+  (cytosol)
   Genes: k141_1250_401
2. Manose epimerase
   D-Mannose ⇌ D-Glucose  (cytosol)
   Genes: k141_1285_11
Subsystem: Alternate Carbon

1. 2-dehydropantoate formaldehyde-lyase (3-methyl-2-oxobutanoate-forming), EC 2.1.2.11, 4.1.2.12
   2-Dehydropantoate ⇌ 3-Methyl-2-oxobutanoate + Formaldehyde  (cytosol)
   Genes: k141_1278_158
2. Pantoate---beta-alanine ligase, EC 6.3.2.1
   Beta-Alanine + ATP + (R)-Pantoate → AMP + H+ + (R)-Pantothenate + Diphosphate  (cytosol)
   Genes: k141_1278_157
Subsystem: Pantothenate and CoA biosynthesis

1. 2 succinyl 6 hydroxy 2 4 cyclohexadiene 1 carboxylate synthase, EC 2.2.1.9, 2.5.1.64, 4.1.1.71, 4.1.3.-, 4.2.99.20
   2-Oxoglutarate + H+ + Isochorismate ⇌ 2-Succinyl-6-hydroxy-2,4-cyclohexadiene-1-carboxylate + CO2 + Pyruvate  (cytosol)
   Genes: k141_1183_116
2. R05611
   All-trans-Heptaprenyl diphosphate + Isopentenyl diphosphate → All-trans-Octaprenyl diphosphate + Diphosphate  (cytosol)
   Genes: k141_1856_81
Subsystem: Ubiquinone and other terpenoid-quinone biosynthesis

1. 3-Aminopropanoate 2-oxoglutarate aminotransferase
   2-Oxoglutarate + Beta-Alanine ⇌ L-Glutamate + Malonate semialdehyde  (cytosol)
   Genes: k141_1250_7 or k141_345_140
Subsystem: Alanine, aspartate and glutamate metabolism

1. 3 Methyl 2 oxopentanoate decarboxylase, EC 4.1.1.72
   (S)-3-Methyl-2-oxopentanoate + H+ → 2 methylbutyraldehyde + CO2  (cytosol)
   Genes: k141_820_2
Subsystem: Complex Alcohol Metabolism

1. 3-oxoadipyl-CoA thiolase, EC 2.3.1.16, 2.3.1.174
   CoA + 3-Oxoadipyl-CoA → Acetyl-CoA + Succinyl-CoA  (cytosol)
   Genes: k141_1250_188 or k141_215_50
2. 4 carboxymuconolactone decarboxylase, EC 4.1.1.44
   4-Carboxymuconolactone + H+ → 5-Oxo-4,5-dihydrofuran-2-acetate + CO2  (cytosol)
   Genes: k141_540_50
Subsystem: Benzoate degradation

1. 4-Aminobutyraldehyde:NAD+ oxidoreductase, EC 1.2.1.3
   4-Aminobutanal + H2O + NADP+ ⇌ 4-Aminobutanoate + 2 H+ + NADPH  (cytosol)
   Genes: k141_409_104
Subsystem: Urea cycle and metabolism of amino groups

1. 4 hydroxy benzyl alcohol dehydrogenase
   4-Hydroxy-benzyl alcohol + NAD+ ⇌ 4-Hydroxybenzaldehyde + H+ + NADH  (cytosol)
Subsystem: Cofactor and Prosthetic Group Biosynthesis, Thiamine Metabolism

1. Acetoacetyl CoA reductase, EC 1.1.1.36
   Acetoacetyl-CoA + H+ + NADPH ⇌ (R)-3-Hydroxybutyryl-CoA + NADP+  (cytosol)
   Genes: k141_943_133
Subsystem: PHB byosynthesis

1. Phosphoacetylglucosamine mutase, EC 5.4.2.3
   N-Acetyl-D-glucosamine 6-phosphate ⇌ N-Acetyl-D-glucosamine 1-phosphate  (cytosol)
   Genes: k141_1856_92
Subsystem: Aminosugars metabolism

1. Acetolactate synthase (step 2)
   2-(alpha-Hydroxyethyl)thiamine diphosphate + Pyruvate → (S)-2-Acetolactate + Thiamine diphosphate  (cytosol)
   Genes: k141_1278_103 or k141_1278_104 or k141_1278_137 or k141_820_2
Subsystem: Amino acid metabolism: Valine, Leucine and Isoleucine biosynthesis

1. Acetoin dehydrogenase
   R Acetoin + CoA + NAD+ → Acetaldehyde + Acetyl-CoA + H+ + NADH  (cytosol)
   Genes: k141_1278_139 or k141_470_1
Subsystem: Alternate Carbon, Butanediol Metabolism

1. MNXR85327, EC 3.5.1.90
   Adenosyl cobinamide + H2O ⇌ Adenosyl-cobyric acid + 1-Aminopropan-2-ol  (cytosol)
Subsystem: Vitamins & Cofactor Biosynthesis

1. 4 amino 5 hydroxymethyl 2 methylpyrimidine synthetase
   5-amino-1-(5-phospho-D-ribosyl)imidazole + 2 H+ → 4-Amino-5-hydroxymethyl-2-methylpyrimidine + Glycolaldehyde + Phosphate  (cytosol)
   Genes: k141_1242_13
2. Thiazole synthesis from xylulose
   L-Cysteine + 1-deoxy-D-xylulose + Oxidized ferredoxin + L-Tyrosine → 4-Hydroxy-benzyl alcohol + 4-Methyl-5-(2-hydroxyethyl)-thiazole + CO2 + Reduced ferredoxin + H2O + 2 H+ + Ammonium + Pyruvate  (cytosol)
   Genes: k141_1242_17
Subsystem: Thiamine metabolism

1. 4 amino 5 hydroxymethyl 2 methylpyrimidine synthetase
   5-amino-1-(5-phospho-D-ribosyl)imidazole + H2O → 4-Amino-5-hydroxymethyl-2-methylpyrimidine + Glycolaldehyde + 0.5 O2 + Phosphate  (cytosol)
   Genes: k141_1242_13
2. Biotin synthase, EC 2.8.1.6
   Dethiobiotin + 2 Sulfur → Biotin + Hydrogen sulfide  (cytosol)
   Genes: k141_494_27
Subsystem: Coenzymes and prosthetic groups

1. O-aceytlhomoserine thiol lyase
   O Acetyl L homoserine + Hydrogen sulfide → Acetate + L-Homocysteine + H+  (cytosol)
   Genes: k141_2144_2
Subsystem: Amino acid metabolism: Cysteine and Methionine metabolism

1. Phosphoribosylaminoimidazole carboxylase, EC 4.1.1.21
   5-amino-1-(5-phospho-D-ribosyl)imidazole + CO2 ⇌ 5-amino-1-(5-phospho-D-ribosyl)imidazole-4-carboxylate + H+  (cytosol)
   Genes: k141_2020_23 or (k141_2020_23 and k141_2020_24)
Subsystem: IMP Biosynthesis

1. Branched-chain-amino-acid transaminase
   (S)-3-Methyl-2-oxopentanoate + L-Glutamate ⇌ 2-Oxoglutarate + L-Isoleucine  (cytosol)
   Genes: k141_510_27
2. D-alanine transaminase, EC 2.6.1.21
   2-Oxoglutarate + D-Alanine ⇌ D-Glutamate + Pyruvate  (cytosol)
   Genes: k141_1183_35 or k141_510_27
Subsystem: Stickland Reaction

1. S-adenosylmethione:2-demthylmenaquinone methyltransferase (menaquinone 8)
   2-Demethylmenaquinone 8 + S-Adenosyl-L-methionine + H+ → S-Adenosyl-L-homocysteine + Menaquinol 8  (cytosol)
   Genes: k141_215_40
Subsystem: Ubiquinone Biosynthesis

1. Nalpha-(beta-alanyl)-L-histidine hydrolase IR
   L-Carnosine + H2O → Beta-Alanine + L-Histidine  (cytosol)
   Genes: k141_1331_16
2. B alanine pyruvate aminotransferase, EC 2.6.1.18
   Beta-Alanine + Pyruvate ⇌ L-Alanine + Malonate semialdehyde  (cytosol)
   Genes: k141_494_28
Subsystem: beta-Alanine metabolism

1. ATP:pantetheine-4'-phosphate adenylyltransferase, EC 2.7.7.3
   ATP + H+ + Pantetheine 4'-phosphate → Dephospho-CoA + Diphosphate  (cytosol)
   Genes: k141_409_62
Subsystem: Cofactor and Prosthetic Group Biosynthesis, Pantothenate and CoA Biosynthesis

1. Arginase, EC 3.5.3.1
   L-Arginine + H2O → Ornithine + Urea  (cytosol)
   Genes: k141_1250_303
Subsystem: Urea cycle/amino group metabolism

1. Arginine/ornithine antiporter
   L-Arginine [extracellular space] + Ornithine [cytosol] ⇌ L-Arginine [cytosol] + Ornithine [extracellular space]
   Genes: k141_505_364
Subsystem: ARG transport

1. DABA aminotransferase
   L-2,4-Diaminobutanoate + 2-Oxoglutarate + H+ ⇌ L-Aspartate 4-semialdehyde + L-Glutamate  (cytosol)
   Genes: k141_345_140
2. L aspartate semialdehyde dehydrogenase  NADP
   L-Aspartate 4-semialdehyde + H2O + NADP+ → L-Aspartate + 2 H+ + NADPH  (cytosol)
   Genes: k141_1250_6
Subsystem: Alternate Carbon and Nitrogen source, Ectoine Metabolism

1. Catalase, EC 1.11.1.21, 1.11.1.6
   2 Hydrogen peroxide → 2 H2O + O2  (cytosol)
   Genes: k141_1285_77 or k141_505_2 or k141_505_237
2. Superoxide dismutase, EC 1.15.1.1
   2 H+ + 2 Superoxide anion → Hydrogen peroxide + O2  (cytosol)
   Genes: k141_1285_39 or k141_505_312
Subsystem: ROS Detoxification

1. CDAPPA HP, EC 3.6.1.26
   CDP-Diacylglycerol Hp specific + H2O → CMP + 2 H+ + Phosphatidic acid Hp specific  (cytosol)
   Genes: k141_1285_49
2. DASYN HP, EC 2.7.7.41
   CTP + H+ + Phosphatidic acid Hp specific ⇌ CDP-Diacylglycerol Hp specific + Diphosphate  (cytosol)
   Genes: k141_1278_197
Subsystem: Glycerolipid Synthesis

1. Choline dehydrogenase, EC 1.1.1.1
   Choline + NAD+ → Betaine aldehyde + H+ + NADH  (cytosol)
   Genes: k141_345_74 or k141_409_103 or k141_728_41
2. NH4OH dissociation
   H+ + Ammonium hydroxide ⇌ H2O + Ammonium  (cytosol)
Subsystem: Other Amino Acid Metabolism

1. MNXR26399
   Carbon monoxide + 2 Oxidized ferredoxin + H2O ⇌ CO2 + 2 Reduced ferredoxin + 2 H+  (cytosol)
   Genes: k141_1250_225 and k141_1250_227
Subsystem: Carbon metabolism

1. Cyanide sulfurtransferase, EC 2.8.1.1
   Hydrogen cyanide + Thiosulfate → H+ + Sulfite + Thiocyanate  (cytosol)
   Genes: k141_1250_13 or k141_2010_127 or k141_505_212 or k141_929_114
2. 3-Mercaptopyruvate:Cyanide Sulfurtransferase
   Mercaptopyruvate + Sulfite → Pyruvate + Thiosulfate  (cytosol)
   Genes: k141_505_212
Subsystem: Sulfite metabolism

1. DHORD3, EC 1.3.3.1
   (S)-Dihydroorotate + Menaquinone 6 → Menaquinol 6 + Orotate  (cytosol)
   Genes: k141_1103_1
Subsystem: UTP/CTP de novo Synthesis

1. 2 5 diketo D gluconate reductase
   2,5-diketo-D-gluconate + H+ + NADPH → 2-Dehydro-D-gluconate + NADP+  (cytosol)
   Genes: k141_1290_33
Subsystem: Alternate Carbon, Ascorbate and Aldarate Metabolism

1. Enolase-phosphatase E1, EC 3.1.3.77
   2,3-diketo-5-methylthio-1-phosphopentane + H2O → 1,2-Dihydroxy-5-(methylthio)pent-1-en-3-one + Phosphate  (cytosol)
Subsystem: Methionine Salvage

1. Formate dehydrogenase, EC 1.2.1.2
   Formate + NAD+ → CO2 + NADH  (cytosol)
   Genes: k141_2010_89 or k141_505_381 or k141_540_57 or k141_728_40 or k141_934_74 or (k141_1285_29 and k141_540_57) or (k141_1285_24 and k141_1285_25 and k141_1285_26 and k141_1285_27)
Subsystem: Methane metabolism

1. Ferredoxin---NADP+ reductase, EC 1.18.1.2
   2 Reduced ferredoxin + H+ + NADP+ ⇌ 2 Oxidized ferredoxin + NADPH  (cytosol)
   Genes: k141_1086_58 or (k141_1086_58 and k141_412_68)
Subsystem: Photosynthesis

1. Farnesyltranstransferase, EC 2.5.1.29
   Farnesyl diphosphate + Isopentenyl diphosphate → Geranylgeranyl diphosphate + Diphosphate  (cytosol)
   Genes: k141_1278_195 or k141_1856_81 or k141_2020_125
Subsystem: Cholesterol metabolism

1. D-glucarate transport via proton symport, reversible
   D-Glucarate [extracellular space] + H+ [extracellular space] → D-Glucarate [cytosol] + H+ [cytosol]
   Genes: k141_1250_135
2. 4-aminobutyrate/glutamate antiport
   4-Aminobutanoate [cytosol] + L-Glutamate [extracellular space] ⇌ 4-Aminobutanoate [extracellular space] + L-Glutamate [cytosol]
   Genes: k141_506_2
Subsystem: Putative Transporters

1. Glucan hydrolysis by beta-1,4- and beta-1,3 glucosidase
   Beta-1,3/1,4-glucan (Barley, n=4, Glc beta1->3,4 Glc) + 3 H2O → 4 D-Glucose  (cytosol)
   Genes: k141_1087_118
2. Glucan hydrolysis by beta-1,4- and beta-1,3 glucosidase
   Beta-1,3/1,4-glucan (Barley, n=6, Glc beta1->3,4 Glc) + 5 H2O → 6 D-Glucose  (cytosol)
   Genes: k141_1087_118
Subsystem: Glucan Metabolism

1. Glyoxalase I; Ni-dependent, EC 4.4.1.5
   (R)-S-Lactoylglutathione ⇌ Reduced glutathione + Methylglyoxal  (cytosol)
   Genes: k141_505_317
Subsystem: Calvin cycle/Pentose phosphate pathway

1. Bidirectional [NiFe] Hydrogenase, EC 1.12.1.3, 1.12.1.5
   H+ + NADPH ⇌ Hydrogen + NADP+  (cytosol)
   Genes: k141_1183_100 and k141_412_43
Subsystem: Hydrogen production

1. 3-hydroxyadipyl-CoA dehydrogenase
   (3S)-3-Hydroxyadipyl-CoA → Hydrogen + 3-Oxoadipyl-CoA  (cytosol)
   Genes: k141_1250_279
Subsystem: Phenylacetyl-CoA pathway

1. Trans-hexaprenyltranstransferase, EC 2.5.1.-
   All trans Hexaprenyl diphosphate + Isopentenyl diphosphate → All-trans-Heptaprenyl diphosphate + Diphosphate  (cytosol)
   Genes: k141_1856_81
Subsystem: Teichoic acid biosynthesis

1. 2-hydroxyhepta-2,4-diene-1,7-dioate isomerase
   2-Hydroxyhepta-2-4-dienedioate ⇌ 2-Oxohept-3-ene-1,7-dioate  (cytosol)
   Genes: k141_943_25
2. 2-oxo-hept-3-ene-1,7-dioate hydratase, EC 4.2.1.-
   2-Oxohept-3-ene-1,7-dioate + H2O → 2,4-Dihydroxyhept-2-enedioate  (cytosol)
   Genes: k141_943_29
Subsystem: Tyrosine metabolism

1. IBTOLt
   Isobutanol [cytosol] → Isobutanol [extracellular space]
2. Inorganic phosphate exchange, diffusion
   Phosphate [cytosol] → Phosphate [extracellular space]
   Genes: k141_1250_380
Subsystem: Transport of unknown mechanism

1. Isocitrate dehydrogenase (NAD), EC 1.1.1.286, 1.1.1.41
   Isocitrate + NAD+ ⇌ 2-Oxoglutarate + CO2 + NADH  (cytosol)
   Genes: k141_410_110
Subsystem: Citrate cycle (TCA cycle)

1. B-ketoacyl synthetase (palmitate, n-C16:0), EC 2.3.1.41, 2.3.1.85
   Acetyl-CoA + 20 H+ + 7 Malonyl CoA + 14 NADPH → 7 CO2 + 8 CoA + 6 H2O + Hexadecanoate (n-C16:0) + 14 NADP+  (cytosol)
   Genes: (k141_410_65 and k141_410_69) or (k141_345_126 and k141_410_66 and k141_410_67 and k141_410_69) or (k141_1278_202 and k141_410_65 and k141_410_66 and k141_410_67 and k141_410_69 and k141_505_350)
Subsystem: Fatty acid elongation

1. Laminaribiase
   H2O + Laminaribiose → 2 D-Glucose  (cytosol)
   Genes: k141_1087_118
Subsystem: Laminarine Metabolism

1. 2-C-methyl-D-erythritol 4-phosphate cytidylyltransferase
   2-C-methyl-D-erythritol 4-phosphate + CTP + H+ → 4-(cytidine 5'-diphospho)-2-C-methyl-D-erythritol + Diphosphate  (cytosol)
   Genes: k141_1250_91
Subsystem: Cofactor and Prosthetic Group Biosynthesis, Terpenoid backbone biosynthesis

1. METRR
   L-Methionine ⇌ D-Methionine  (cytosol)
   Genes: k141_1194_3
Subsystem: Cysteine and methionine metabolism

1. Myo Inositol 1 phosphate synthase, EC 5.5.1.4
   D-Glucose 6-phosphate → 1D-myo-Inositol 1-phosphate  (cytosol)
   Genes: k141_1183_24
Subsystem: Inositol phosphate metabolism

1. Methylmalonate-semialdehyde dehydrogenase (propanol), EC 1.2.1.87
   CoA + NAD+ + Propanal → H+ + NADH + Propanoyl-CoA  (cytosol)
   Genes: k141_2010_56 or k141_728_2
Subsystem: 1 2 Propanediol Catabolism

1. Methylmalonate-semialdehyde dehydrogenase (malonic semialdehyde), EC 1.2.1.18, 1.2.1.27
   CoA + Malonate semialdehyde + NAD+ → Acetyl-CoA + CO2 + NADH  (cytosol)
   Genes: k141_2010_56
Subsystem: Inositol Metabolism

1. Mannitol dehydrogenase (fructose), EC 1.1.1.11, 1.1.1.67
   D-Mannitol + NAD+ → D-Fructose + H+ + NADH  (cytosol)
   Genes: k141_943_20
2. Mannitol dehydrogenase, EC 1.1.1.255
   D-Mannitol + NAD+ ⇌ H+ + D-Mannose + NADH  (cytosol)
   Genes: k141_943_20
Subsystem: Mannitol Metabolism

1. 5, 10 methylenetetrahydrofolate reductase NADPH, EC 1.5.1.20
   2 H+ + 5,10-Methylenetetrahydrofolate + NADPH → 5-Methyltetrahydrofolate + NADP+  (cytosol)
   Genes: k141_934_8
Subsystem: Cofactor biosynthesis: Folate biosynthesis

1. NAR_syn_2
   Reduced ferredoxin + 2 H+ + Nitrate → Oxidized ferredoxin + H2O + Nitrite  (cytosol)
   Genes: k141_505_381
2. NTRARz
   Nitrate + Reduced thioredoxin → H2O + Nitrite + Oxidized thioredoxin  (cytosol)
   Genes: k141_1086_124
Subsystem: Nitrite metabolism

1. Ammomnium proton dissociation
   H+ + Ammonia ⇌ Ammonium  (cytosol)
   Genes: none (spontaneous)
Subsystem: Other

1. Nitrate transport, extracellular
   Nitrate [extracellular space] ⇌ Nitrate [cytosol]
   Genes: k141_943_31
Subsystem: NO3 transport

1. Nucleoside-triphosphatase (ATP), EC 3.6.1.15, 3.6.1.3, 3.6.1.5, 3.6.1.8, 3.6.3.1, 3.6.3.10, 3.6.3.11, 3.6.3.12, 3.6.3.14, 3.6.3.15, 3.6.3.16, 3.6.3.17, 3.6.3.18, 3.6.3.19, 3.6.3.2, 3.6.3.20, 3.6.3.21, 3.6.3.22, 3.6.3.23, 3.6.3.24, 3.6.3.25, 3.6.3.26, 3.6.3.27, 3.6.3.28, 3.6.3.29, 3.6.3.3, 3.6.3.30, 3.6.3.31, 3.6.3.32, 3.6.3.33, 3.6.3.34, 3.6.3.35, 3.6.3.36, 3.6.3.37, 3.6.3.38, 3.6.3.39, 3.6.3.4, 3.6.3.40, 3.6.3.41, 3.6.3.42, 3.6.3.43, 3.6.3.44, 3.6.3.46, 3.6.3.47, 3.6.3.48, 3.6.3.49, 3.6.3.5, 3.6.3.50, 3.6.3.51, 3.6.3.52, 3.6.3.53, 3.6.3.54, 3.6.3.6, 3.6.3.7, 3.6.3.8, 3.6.3.9, 3.6.4.1, 3.6.4.10, 3.6.4.11, 3.6.4.12, 3.6.4.13, 3.6.4.2, 3.6.4.3, 3.6.4.4, 3.6.4.5, 3.6.4.6, 3.6.4.7, 3.6.4.8, 3.6.4.9
   ATP + H2O → ADP + H+ + Phosphate  (cytosol)
   Genes: k141_1086_82 or k141_934_158
2. ATP maintenance requirement, EC 3.6.1.15, 3.6.1.3, 3.6.1.5
   ATP + H2O → ADP + H+ + Phosphate  (cytosol)
Subsystem: Biomass and maintenance functions

1. ORNR
   Ornithine → D-Ornithine  (cytosol)
   Genes: k141_1194_3
Subsystem: D-Arginine and D-ornithine metabolism

1. PC2DHG
   Dihydrosirohydrochlorin + NADP+ → H+ + NADPH + Sirohydrochlorin  (cytosol)
   Genes: k141_929_165
Subsystem: Porphyrin and chlorophyll metabolism

1. Pyruvate dehydrogenase (lipoamide), EC 1.2.4.1
   H+ + Lipoamide + Pyruvate → S-Acetyldihydrolipoamide + CO2  (cytosol)
   Genes: k141_1278_137 or (k141_1086_26 and k141_1278_137) or (k141_1086_26 and k141_1278_137 and k141_728_47)
2. Pyruvate dehydrogenase (dihydrolipoamide) reversible, EC 2.3.1.12, 2.3.1.168
   S-Acetyldihydrolipoamide + CoA ⇌ Acetyl-CoA + Dihydrolipoamide  (cytosol)
   Genes: k141_1086_26 or k141_1278_138
Subsystem: Gluconeogenesis

1. Phenethylamine oxidase, EC 1.4.3.21, 1.4.3.22, 1.4.3.4, 1.4.3.6
   H2O + O2 + Phenethylamine → Hydrogen peroxide + Ammonium + Phenylacetaldehyde  (cytosol)
2. D Amino acid dehydrogenase  phe D
   FAD + H2O + D-phenylalanine + 2 H+ → FADH2 + Ammonium + Phenylpyruvate  (cytosol)
   Genes: k141_345_18
Subsystem: Phenylalanine metabolism

1. Phenethylamine pqq  oxidoreductase  deaminating
   H2O + Phenethylamine + Pyrroloquinoline-quinone → Ammonium + Phenylacetaldehyde + Reduced pyrroloquinoline-quinone  (periplasm)
2. Phenylpyruvate decarboxylase, EC 4.1.1.-, 4.1.1.43
   H+ + Phenylpyruvate → CO2 + Phenylacetaldehyde  (cytosol)
   Genes: k141_820_2
Subsystem: Aromatic Compounds Degradation, Phenylacetyl CoA Catabolom

1. Phosphoenolpyruvate carboxylase
   Bicarbonate + Phosphoenolpyruvate → Oxaloacetate + Phosphate  (cytosol)
   Genes: k141_1285_90
Subsystem: Pyruvate metabolism/TCA Reactions

1. PHCHGS
   L 1 Pyrroline 3 hydroxy 5 carboxylate + H2O + H+ ⇌ L 4 Hydroxyglutamate semialdehyde  (cytosol)
Subsystem: Glyoxylate Biosynthesis

1. L Phenylalanine tetrahydrobiopterinoxygen oxidoreductase  Tetrahydromonapterin
   O2 + L-Phenylalanine + Tetrahydromonapterin → Dihydromonapterin + H2O + L-Tyrosine  (cytosol)
Subsystem: Aromatic Compounds Degradation, Homogentisate pathway

1. PHNO
   H2O + NAD+ + Phosphonate ⇌ 3 H+ + NADH + Phosphate  (cytosol)
   Genes: k141_934_95 or k141_934_96
Subsystem: Phosphonate and phosphate metabolism

1. 4'-Phosphopantothenate:L-cysteine ligase, EC 6.3.2.5
   D-4'-Phosphopantothenate + ATP + L-Cysteine → N-((R)-4-Phosphopantothenoyl)-L-cysteine + AMP + H+ + Diphosphate  (cytosol)
   Genes: k141_409_57
Subsystem: CoA Biosynthesis

1. Prolyl 4-hydroxylase, EC 1.14.11.2
   2-Oxoglutarate + O2 + L-Proline → Trans 4 Hydroxy L proline + CO2 + Succinate  (cytosol)
Subsystem: Amino acid metabolism: Proline and Arginine metabolism

1. Pseudouridylate synthase
   Alpha-D-Ribose 5-phosphate + Uracil → H2O + Pseudouridine 5 phosphate  (cytosol)
   Genes: k141_1021_54 or k141_410_60
Subsystem: Translation

1. Pyridoxine oxidase, EC 1.1.3.12, 1.4.3.5
   O2 + Pyridoxine → Hydrogen peroxide + Pyridoxal  (cytosol)
   Genes: k141_728_41
2. Pyridoxine:NADP+ 4-oxidoreductase, EC 1.1.1.65
   H+ + NADPH + Pyridoxal → NADP+ + Pyridoxine  (cytosol)
   Genes: k141_2020_127 or k141_505_199
Subsystem: Vitamin B6 metabolism

1. Raffinose hydrolyzing enzyme, EC 3.2.1.26
   H2O + Raffinose → D-Fructose + Melibiose  (cytosol)
   Genes: k141_1183_34
Subsystem: Raffinose Metabolism

1. Superoxide dismutase, EC 1.15.1.1
   2 H+ + 2 Superoxide anion → Hydrogen peroxide + O2  (periplasm)
   Genes: k141_505_322
Subsystem: superoxide radicals degradation

1. Succinate:fumarate antiporter
   Fumarate [extracellular space] + Succinate [cytosol] ⇌ Fumarate [cytosol] + Succinate [extracellular space]
   Genes: k141_934_135
Subsystem: FUM transport

1. Ferredoxin-sulfite reductase, EC 1.8.7.1
   6 Reduced ferredoxin + 8 H+ + Sulfite → 6 Oxidized ferredoxin + 3 H2O + Hydrogen sulfide  (cytosol)
   Genes: k141_1250_108
Subsystem: Sulfur Cysteine and methionine metabolism

1. UDP-N-acetyl-D-glucosamine 2-epimerase (Hydrolysis), EC 3.2.1.183, 5.1.3.14, 5.1.3.7
   H2O + UDP-N-acetyl-D-glucosamine ⇌ N-Acetyl-D-mannosamine + H+ + UDP  (cytosol)
   Genes: k141_510_10 or k141_510_12
2. UDP-N-acetylglucosamine 4-epimerase, EC 5.1.3.2, 5.1.3.7
   UDP-N-acetyl-D-glucosamine ⇌ UDP-N-acetyl-D-galactosamine  (cytosol)
   Genes: k141_494_99 or k141_510_10
Subsystem: Aminosugar metabolism

1. Urease, EC 3.5.1.5
   H2O + 2 H+ + Urea → CO2 + 2 Ammonium  (cytosol)
   Genes: k141_1250_70 or k141_576_1
Subsystem: UREA CYCLE